palmitate biosynthesis II (bacteria and plants) in an organism or community that the file does not name
Subsystem of Model Exported from COBRA Toolbox (emilpaulitz/PCM), a genome-scale metabolic model of an organism or community that the file does not name. It holds 16 reactions and 4 genes.

reaction | equation | compartment | EC | gene rule | PMID
RXN-9655:NIL | Beta hydroxydecanoyl ACPs -> H2O + Trans D2 decenoyl ACPs | dark_Plastid | 4.2.1.59 | - | -
RXN-9655:NIL | Beta hydroxydecanoyl ACPs -> H2O + Trans D2 decenoyl ACPs | light_Plastid | 4.2.1.59 | - | -
4.2.1.61-RXN:a 3-hydroxypalmitoyl-[acyl-carrier protein] dehydratase | R 3 Hydroxypalmitoyl ACPs -> H2O + 2 Hexadecenoyl ACPs | dark_Plastid | 4.2.1.61 | - | -
4.2.1.61-RXN:a 3-hydroxypalmitoyl-[acyl-carrier protein] dehydratase | R 3 Hydroxypalmitoyl ACPs -> H2O + 2 Hexadecenoyl ACPs | light_Plastid | 4.2.1.61 | - | -
4.2.1.58-RXN:Crotonoyl-[acyl-carrier protein] hydratase | Beta 3 hydroxybutyryl ACPs <-> H2O + Crotonyl_ACPs | dark_Plastid | 4.2.1.58 | - | -
4.2.1.58-RXN:Crotonoyl-[acyl-carrier protein] hydratase | Beta 3 hydroxybutyryl ACPs <-> H2O + Crotonyl_ACPs | light_Plastid | 4.2.1.58 | - | -
RXN-9533:3-hydroxyoctanoyl-[acyl-carrier protein] dehydratase | R 3 hydroxydodecanoyl ACPs -> H2O + Dodec 2 enoyl ACPs | dark_Plastid | 4.2.1.59 | - | -
RXN-9533:3-hydroxyoctanoyl-[acyl-carrier protein] dehydratase | R 3 hydroxydodecanoyl ACPs -> H2O + Dodec 2 enoyl ACPs | light_Plastid | 4.2.1.59 | - | -
RXN-9549:NIL | H2O + Palmitoyl_ACPs -> ACP + H+ + Palmitate | light_Plastid | 3.1.2.14 | COBRAProtein665 [SOLYC05G008570.1] or COBRAProtein667 [SOLYC12G006930.1] or COBRAProtein666 [SOLYC06G083380.2] or COBRAProtein664 [SOLYC03G097390.2] | -
RXN-9549:NIL | H2O + Palmitoyl_ACPs -> ACP + H+ + Palmitate | dark_Plastid | 3.1.2.14 | COBRAProtein665 [SOLYC05G008570.1] or COBRAProtein667 [SOLYC12G006930.1] or COBRAProtein666 [SOLYC06G083380.2] or COBRAProtein664 [SOLYC03G097390.2] | -
RXN-9537:3-hydroxyoctanoyl-[acyl-carrier protein] dehydratase | R 3 hydroxymyristoyl ACPs -> Tetradec 2 enoyl ACPs + H2O | dark_Plastid | 4.2.1.59 | - | -
RXN-9537:3-hydroxyoctanoyl-[acyl-carrier protein] dehydratase | R 3 hydroxymyristoyl ACPs -> Tetradec 2 enoyl ACPs + H2O | light_Plastid | 4.2.1.59 | - | -
4.2.1.59-RXN:3-hydroxyoctanoyl-[acyl-carrier protein] dehydratase | 3 Hydroxy octanoyl ACPs -> 2 Octenoyl ACPs + H2O | light_Plastid | 4.2.1.59 | - | -
4.2.1.59-RXN:3-hydroxyoctanoyl-[acyl-carrier protein] dehydratase | 3 Hydroxy octanoyl ACPs -> 2 Octenoyl ACPs + H2O | dark_Plastid | 4.2.1.59 | - | -
RXN-9520:3-hydroxydecanoyl-[acyl-carrier protein] dehydratase | R 3 hydroxyhexanoyl ACPs -> Hex 2 enoyl ACPs + H2O | dark_Plastid | 4.2.1.59 | - | -
RXN-9520:3-hydroxydecanoyl-[acyl-carrier protein] dehydratase | R 3 hydroxyhexanoyl ACPs -> Hex 2 enoyl ACPs + H2O | light_Plastid | 4.2.1.59 | - | -